Reactions with no subsystem in Ligilactobacillus animalis (part 1 of 2)
Subsystem of Lactobacillus animalis strain 381-IL-28 (Tjmoutinho/Lactobacillus), a genome-scale metabolic model of Ligilactobacillus animalis. It holds 276 reactions and 186 genes.

reaction | equation | compartment | EC | gene rule | PMID
rxn00390_c: N-Acyl-L-aspartate amidohydrolase | H2O + N-Acyl-L-aspartate ⇌ L-Aspartate + Carboxylic acid | cytosol | 3.5.1.15 | 1605_._9_._peg_._632 | -
rxn12637_c: aminopeptidase | H2O + gly-asp-L ⇌ Glycine + L-Aspartate | cytosol | 3.4.13.18 | 1605_._9_._peg_._1100 or 1605_._9_._peg_._790 | -
rxn12846_c: Gly-Phe aminopeptidase | H2O + Gly-Phe ⇌ Glycine + L-Phenylalanine | cytosol | 3.4.11.2 | 1605_._9_._peg_._1100 or 1605_._9_._peg_._790 | -
rxn12641_c: aminopeptidase | H2O + L-alanylglycine ⇌ Glycine + L-Alanine | cytosol | 3.4.13.18 | 1605_._9_._peg_._1100 or 1605_._9_._peg_._790 | -
rxn12847_c: Gly-Try aminopeptidase | H2O + Gly-Tyr ⇌ Glycine + L-Tyrosine | cytosol | 3.4.11.2 | 1605_._9_._peg_._1100 or 1605_._9_._peg_._790 | -
rxn12646_c: aminopeptidase | H2O + Gly-Gln ⇌ Glycine + L-Glutamine | cytosol | 3.4.13.18 | 1605_._9_._peg_._1100 or 1605_._9_._peg_._790 | -
rxn12844_c: Gly-Cys aminopeptidase | H2O + Gly-Cys ⇌ Glycine + L-Cysteine | cytosol | 3.4.11.2 | 1605_._9_._peg_._1100 or 1605_._9_._peg_._790 | -
rxn12634_c: methionyl aminopeptidase | H2O + gly-glu-L ⇌ L-Glutamate + Glycine | cytosol | - | 1605_._9_._peg_._1100 or 1605_._9_._peg_._790 | -
rxn01210_c: 10-Formyltetrahydrofolate:L-glutamate ligase (ADP-forming) | ATP + L-Glutamate + 10-Formyltetrahydrofolate → ADP + Phosphate + H+ + 10-Formyl-THF-L-glutamate | cytosol | 6.3.2.12, 6.3.2.17 | 1605_._9_._peg_._1528 and 1605_._9_._peg_._1528 | -
rxn12640_c: methionyl aminopeptidase | H2O + ala-L-glu-L ⇌ L-Glutamate + L-Alanine | cytosol | - | 1605_._9_._peg_._1100 or 1605_._9_._peg_._790 | -
rxn02339_c: 4-Hydroxy-L-glutamate:2-oxoglutarate aminotransferase | 2-Oxoglutarate + 4-Hydroxy-L-glutamate ⇌ L-Glutamate + 4-Hydroxy-2-oxoglutarate | cytosol | 2.6.1.23 | 1605_._9_._peg_._1215 or 1605_._9_._peg_._976 | -
rxn00181_c: ATP:L-glutamate 1-phosphotransferase | ATP + L-Glutamate + H+ ⇌ ADP + L-Glutamyl 1-phosphate | cytosol | 2.7.2.13 | 1605_._9_._peg_._1662 | -
bio1: GramPositiveBiomass auto biomass | 41.2914 ATP + 0.00793966 NAD + 0.00793966 NADP + 0.00793966 CoA + 0.00793966 FAD + 0.00793966 Pyridoxal phosphate + 0.00793966 S-Adenosyl-L-methionine + 0.261005 L-Glutamate + 0.00793966 Heme + 0.00793966 Mn2+ + 0.409331 Glycine + 0.00793966 Zn2+ + 0.267561 L-Alanine + 0.0424026 GTP + 0.323695 L-Lysine + 0.148326 L-Aspartate + 0.00793966 GSH + 0.00793966 Sulfate + 0.193398 L-Arginine + 0.0261242 CTP + 0.261005 L-Glutamine + 0.216753 L-Serine + 0.00793966 TPP + 0.00793966 Cu2+ + 0.113498 L-Methionine + 0.0282247 UTP + 0.00793966 Ca2+ + 0.0544956 L-Tryptophan + 0.176189 L-Phenylalanine + 41.257 H+ + 0.11104 L-Tyrosine + 0.056954 L-Cysteine + 0.00793966 Tetrahydrofolate + 0.00793966 Cl- + 0.34746 L-Leucine + 0.0158299 dATP + 0.00793966 Putrescine + 0.0819482 L-Histidine + 0.161028 L-Proline + 0.148326 L-Asparagine + 0.00793966 Co2+ + 0.307716 L-Valine + 0.186842 L-Threonine + 0.00793966 Calomide + 0.00793966 10-Formyltetrahydrofolate + 0.00793966 K+ + 0.00793966 Riboflavin + 0.011046 dGTP + 0.00793966 Mg + 0.00793966 Spermidine + 0.270429 L-Isoleucine + 0.00793966 5-Methyltetrahydrofolate + 0.011046 dCTP + 0.0158299 TTP + 0.00793966 Siroheme + 0.00180606 Bactoprenyl diphosphate + 0.00793966 Fe2+ + 0.00793966 fe3 + 0.00180606 tcam + 0.00793966 ACP + 0.00793966 2-Demethylmenaquinone 8 + 0.00793966 Menaquinone 8 + 0.00858713 phosphatidylethanolamine dioctadecanoyl + 0.00858713 Phosphatidylglycerol dioctadecanoyl + 0.00793966 Ubiquinone-8 + 0.00180606 Peptidoglycan polymer (n subunits) + 0.00180606 glycerol teichoic acid (n=45), linked, unsubstituted + 0.00180606 glycerol teichoic acid (n=45), linked, D-ala substituted + 0.00180606 glycerol teichoic acid (n=45), linked, glucose substituted + 0.00858713 Diisoheptadecanoylphosphatidylethanolamine + 0.00858713 Dianteisoheptadecanoylphosphatidylethanolamine + 0.00858713 Diisoheptadecanoylphosphatidylglycerol + 0.00858713 Dianteisoheptadecanoylphosphatidylglycerol + 0.00180606 Stearoyllipoteichoic acid (n=24), linked, unsubstituted + 0.00180606 Isoheptadecanoyllipoteichoic acid (n=24), linked, unsubstituted + 0.00180606 Anteisoheptadecanoyllipoteichoic acid (n=24), linked, unsubstituted + 0.00180606 Stearoyllipoteichoic acid (n=24), linked, glucose substituted + 0.00180606 Isoheptadecanoyllipoteichoic acid (n=24), linked, glucose substituted + 0.00180606 Anteisoheptadecanoyllipoteichoic acid (n=24), linked, glucose substituted + 0.00180606 Stearoyllipoteichoic acid (n=24), linked, N-acetyl-D-glucosamine + 0.00180606 Isoheptadecanoyllipoteichoic acid (n=24), linked, N-acetyl-D-glucosamine + 0.00180606 Anteisoheptadecanoyllipoteichoic acid (n=24), linked, N-acetyl-D-glucosamine + 0.00180606 Stearoyllipoteichoic acid (n=24), linked, D-alanine substituted + 0.00180606 Isoheptadecanoyllipoteichoic acid (n=24), linked, D-alanine substituted + 0.00180606 Anteisoheptadecanoyllipoteichoic acid (n=24), linked, D-alanine substituted + 0.00858713 Stearoylcardiolipin (B. subtilis) + 0.00858713 Isoheptadecanoylcardiolipin (B. subtilis) + 0.00858713 Anteisoheptadecanoylcardiolipin (B. subtilis) + Protein biosynthesis + DNA replication + RNA transcription → 45.354 H2O + 41.257 ADP + 41.2491 Phosphate + 0.184898 PPi + 0.00793966 Dimethylbenzimidazole + 0.00793966 Cobinamide + Biomass + 0.00793966 apo-ACP + 0.00722423 Peptidoglycan polymer (n-1 subunits) | cytosol | - | - | -
rxn10199_c: Peptidoglycan subunit synthesis | Undecaprenyl-diphospho-N-acetylmuramoyl--N-acetylglucosamine-L-ala-D-glu-meso-2-6-diaminopimeloyl-D-ala-D-ala + Peptidoglycan polymer (n-1 subunits) ⇌ Bactoprenyl diphosphate + Peptidoglycan polymer (n subunits) | cytosol | - | 1605_._9_._peg_._1780 or 1605_._9_._peg_._981 | -
rxn10195_c: Teichoic acid (glucose substituted) export | Prenol-45n teichoic acid-glucose substituted + Peptidoglycan polymer (n-1 subunits) → H+ + Undecaprenylphosphate + glycerol teichoic acid (n=45), linked, glucose substituted | cytosol | 3.6.3.40 | - | -
rxn10196_c: Teichoic acid (D-alanine substituted) export | Prenol-45n teichoic acid-alanine substituted + Peptidoglycan polymer (n-1 subunits) → H+ + Undecaprenylphosphate + glycerol teichoic acid (n=45), linked, D-ala substituted | cytosol | 3.6.3.40 | - | -
rxn10194_c: Teichoic acid (unsubstituted) export | Prenol-45n teichoic acid + Peptidoglycan polymer (n-1 subunits) → H+ + Undecaprenylphosphate + glycerol teichoic acid (n=45), linked, unsubstituted | cytosol | 3.6.3.40 | - | -
rxn12644_c: methionyl aminopeptidase | H2O + ala-L-Thr-L ⇌ L-Alanine + L-Threonine | cytosol | - | 1605_._9_._peg_._1100 or 1605_._9_._peg_._790 | -
rxn12639_c: aminopeptidase | H2O + Ala-Gln ⇌ L-Alanine + L-Glutamine | cytosol | 3.4.13.18 | 1605_._9_._peg_._1100 or 1605_._9_._peg_._790 | -
rxn12633_c: aminopeptidase | H2O + ala-L-asp-L ⇌ L-Alanine + L-Aspartate | cytosol | 3.4.13.18 | 1605_._9_._peg_._1100 or 1605_._9_._peg_._790 | -
rxn12642_c: aminopeptidase | H2O + Ala-His ⇌ L-Alanine + L-Histidine | cytosol | 3.4.13.18 | 1605_._9_._peg_._1100 or 1605_._9_._peg_._790 | -
rxn12636_c: methionyl aminopeptidase | H2O + H+ + met-L-ala-L ⇌ L-Alanine + L-Methionine | cytosol | - | 1605_._9_._peg_._1100 or 1605_._9_._peg_._790 | -
rxn12635_c: aminopeptidase | H2O + Gly-Met ⇌ Glycine + L-Methionine | cytosol | 3.4.13.18 | 1605_._9_._peg_._1100 or 1605_._9_._peg_._790 | -
rxn12845_c: Gly-Leu aminopeptidase | H2O + Gly-Leu ⇌ Glycine + L-Leucine | cytosol | 3.4.11.2 | 1605_._9_._peg_._1100 or 1605_._9_._peg_._790 | -
rxn03094_c: Glycodeoxycholate amidohydrolase | H2O + Glycodeoxycholate ⇌ Glycine + Deoxycholate | cytosol | 3.5.1.24 | 1605_._9_._peg_._893 | -
rxn12645_c: methionyl aminopeptidase | H2O + gly-asn-L ⇌ Glycine + L-Asparagine | cytosol | - | 1605_._9_._peg_._1100 or 1605_._9_._peg_._790 | -
rxn03095_c: Taurodeoxycholate amidohydrolase | H2O + Taurodeoxycholate ⇌ Taurine + Deoxycholate | cytosol | 3.5.1.24 | 1605_._9_._peg_._893 | -
rxn09310_c: thiazole phosphate synthesis | ATP + L-Tyrosine + L-Cysteine + 1-deoxy-D-xylulose5-phosphate → H2O + CO2 + PPi + AMP + L-Alanine + 2 H+ + 4-Methyl-5--2-phosphoethyl-thiazole + 4-Hydroxy-benzylalcohol | cytosol | - | 1605_._9_._peg_._1561 | -
rxn06062_c: O-Acylcarnitine acylhydrolase | H2O + O-Acylcarnitine ⇌ Carboxylic acid + H+ + Carnitine | cytosol | 3.1.1.28 | 1605_._9_._peg_._1684 | -
rxn05824_c: Acyl-CoA hydrolase | H2O + Acyl-CoA ⇌ CoA + Carboxylic acid + 2 H+ | cytosol | 3.1.2.18, 3.1.2.19, 3.1.2.20 | 1605_._9_._peg_._196 | -
rxn07056_c: rxn07056 | H2O + Amide ⇌ NH3 + Carboxylic acid | cytosol | 3.5.1.1, 3.5.1.12, 3.5.1.19 | 1605_._9_._peg_._90 | -
rxn05457_c: [Acyl-carrier-protein] acetyltransferase | CoA + Myristoyl-ACP ⇌ Myristoyl-CoA + ACP | cytosol | - | 1605_._9_._peg_._1440 | -
rxn05459_c: stearyl-ACP:[acyl-carrier-protein] transferase | CoA + H+ + Octodecanoyl-ACP ⇌ strcoa + ACP | cytosol | 2.3.1.3 | 1605_._9_._peg_._1440 | -
rxn05453_c: 13-methyl-tetra-decanoyl-ACP:[acyl-carrier-protein] transferase | CoA + 2 H+ + 13-methyl-tetra-decanoyl-ACP ⇌ fa3coa + ACP | cytosol | 2.3.1.0 | 1605_._9_._peg_._1440 | -
rxn05358_c: 2-methylbutanoyl-CoA:[acyl-carrier-protein] transferase | 2-Methylbutyryl-CoA + ACP ⇌ CoA + H+ + 2-methylbutyryl-ACP | cytosol | 2.3.1.0 | 1605_._9_._peg_._1440 | -
rxn05359_c: 4-methyl-3-oxo-hexanoyl-ACP:malonyl-[acyl-carrier-protein] C-acyltransferase (decarboxylating) | Malonyl-acyl-carrierprotein- + 2-methylbutyryl-ACP → CO2 + ACP + 4-methyl-3-oxo-hexanoyl-ACP | cytosol | 2.3.1.0 | (1605_._9_._peg_._1174 or 1605_._9_._peg_._1438) and 1605_._9_._peg_._1442 | -
rxn05408_c: 2-methylpropionyl-CoA:[acyl-carrier-protein] transferase | Isobutyryl-CoA + ACP ⇌ CoA + H+ + isobutyryl-ACP | cytosol | 2.3.1.0 | 1605_._9_._peg_._1440 | -
rxn05409_c: 2-methylpropionyl-ACP:malonyl-[acyl-carrier-protein] C-acyltransferase (decarboxylating) | Malonyl-acyl-carrierprotein- + isobutyryl-ACP → CO2 + ACP + 4-methyl-3-oxo-pentanoyl-ACP | cytosol | 2.3.1.0 | (1605_._9_._peg_._1174 or 1605_._9_._peg_._1438) and 1605_._9_._peg_._1442 | -
rxn05452_c: 14-methyl-hexa-decanoyl-ACP:[acyl-carrier-protein] transferase | CoA + 2 H+ + 14-methyl-hexa-decanoyl-ACP ⇌ fa12coa + ACP | cytosol | 2.3.1.0 | 1605_._9_._peg_._1440 | -
rxn10215_c: anteisoheptadecanoyl-1-acylglycerol-3-phosphate O-acyltransferase | fa12coa + 1-anteisoheptadecanoyl-sn-glycerol 3-phosphate → CoA + H+ + 1,2-dianteisoheptadecanoyl-sn-glycerol 3-phosphate | cytosol | 2.3.1.51 | - | -
rxn10254_c: anteisoheptadecanoyl-Diacylglycerol kinase | ATP + 1,2-Dianteisoheptadecanoyl-sn-glycerol ⇌ ADP + 1,2-dianteisoheptadecanoyl-sn-glycerol 3-phosphate | cytosol | 2.7.1.107 | 1605_._9_._peg_._935 | -
rxn10221_c: anteisoheptadecanoyl-phosphatidate cytidylyltransferase | CTP + 1,2-dianteisoheptadecanoyl-sn-glycerol 3-phosphate ⇌ PPi + H+ + CDP-1,2-dianteisoheptadecanoylglycerol | cytosol | 2.7.7.41 | 1605_._9_._peg_._897 | -
rxn10260_c: anteisoheptadecanoyl-CDPdiacylglycerol:sn-glycerol-3-phosphate 3-phosphatidyltransferase | Glycerol-3-phosphate + CDP-1,2-dianteisoheptadecanoylglycerol ⇌ CMP + Dianteisoheptadecanoylphosphatidylglycerophosphate | cytosol | 2.7.8.5 | 1605_._9_._peg_._1806 | -
rxn10266_c: anteisoheptadecanoyl-Phosphatidylglycerophosphate phosphohydrolase | H2O + Dianteisoheptadecanoylphosphatidylglycerophosphate → Phosphate + H+ + Dianteisoheptadecanoylphosphatidylglycerol | cytosol | 3.1.3.27 | - | -
rxn10338_c: anteisoheptadecanoyl-cardiolipin synthase | 2 Dianteisoheptadecanoylphosphatidylglycerol → Glycerol + Anteisoheptadecanoylcardiolipin (B. subtilis) | cytosol | - | - | -
rxn08669_c: Glycerophosphodiester phosphodiesterase (Glycerophosphoglycerol) | H2O + Glycerophosphoglycerol ⇌ H+ + Glycerol-3-phosphate + Glycerol | cytosol | 3.1.4.46 | 1605_._9_._peg_._1759 | -
rxn10262_c: isopentadecanoyl-CDPdiacylglycerol:sn-glycerol-3-phosphate 3-phosphatidyltransferase | Glycerol-3-phosphate + CDP-1,2-diisopentadecanoylglycerol ⇌ CMP + Diisopentadecanoylphosphatidylglycerophosphate | cytosol | 2.7.8.5 | 1605_._9_._peg_._1806 | -
rxn10263_c: anteisopentadecanoyl-CDPdiacylglycerol:sn-glycerol-3-phosphate 3-phosphatidyltransferase | Glycerol-3-phosphate + CDP-1,2-dianteisopentadecanoylglycerol ⇌ CMP + Dianteisopentadecanoylphosphatidylglycerophosphate | cytosol | 2.7.8.5 | 1605_._9_._peg_._1806 | -
rxn09111_c: Phosphatidylglycerol synthase (n-C16:0) | Glycerol-3-phosphate + CDP-1,2-dihexadecanoylglycerol ⇌ CMP + Phosphatidylglycerophosphate dihexadecanoyl | cytosol | 2.7.8.5 | 1605_._9_._peg_._1806 | -
rxn09114_c: Phosphatidylglycerol synthase (n-C18:1) | Glycerol-3-phosphate + CDP-1,2-dioctadec-11-enoylglycerol ⇌ CMP + Phosphatidylglycerophosphate dioctadec-11-enoyl | cytosol | 2.7.8.5 | 1605_._9_._peg_._1806 | -
rxn14017_c: sn-glycerol 3-phosphate:ubiquinone oxidoreductase | Glycerol-3-phosphate + Q ⇌ Glycerone-phosphate + QH2 | cytosol | 1.1.5.3 | 1605_._9_._peg_._1251 | -
rxn14229_c: sn-glycerol 3-phosphate:quinone oxidoreductase | Glycerol-3-phosphate + Chinone ⇌ Glycerone-phosphate + Quinol | cytosol | 1.1.5.3 | 1605_._9_._peg_._1251 | -
rxn08025_c: Arbutin 6-phosphate glucohydrolase | H2O + Arbutin-6P ⇌ D-glucose-6-phosphate + Quinol | cytosol | 3.2.1.86 | 1605_._9_._peg_._277 or 1605_._9_._peg_._475 or 1605_._9_._peg_._672 | -
rxn00558_c: D-glucose-6-phosphate aldose-ketose-isomerase | D-glucose-6-phosphate ⇌ D-fructose-6-phosphate | cytosol | 5.3.1.9 | 1605_._9_._peg_._1717 | -
rxn00557_c: ITP:D-fructose-6-phosphate 1-phosphotransferase | ITP + D-fructose-6-phosphate ⇌ H+ + IDP + D-fructose-1,6-bisphosphate | cytosol | 2.7.1.11 | 1605_._9_._peg_._1803 or 1605_._9_._peg_._4 | -
rxn00556_c: UTP:D-fructose-6-phosphate 1-phosphotransferase | UTP + D-fructose-6-phosphate ⇌ UDP + H+ + D-fructose-1,6-bisphosphate | cytosol | 2.7.1.11 | 1605_._9_._peg_._1803 or 1605_._9_._peg_._4 | -
rxn04043_c: ADP:D-fructose-6-phosphate 1-phosphotransferase | ADP + D-fructose-6-phosphate ⇌ AMP + 2 H+ + D-fructose-1,6-bisphosphate | cytosol | 2.7.1.146 | 1605_._9_._peg_._1706 or 1605_._9_._peg_._352 | -
rxn00554_c: CTP:D-fructose-6-phosphate 1-phosphotransferase | CTP + D-fructose-6-phosphate ⇌ H+ + CDP + D-fructose-1,6-bisphosphate | cytosol | 2.7.1.11 | 1605_._9_._peg_._1803 or 1605_._9_._peg_._4 | -
rxn00547_c: ATP:D-fructose 6-phosphotransferase | ATP + D-Fructose ⇌ ADP + H+ + D-fructose-6-phosphate | cytosol | 2.7.1.1, 2.7.1.4 | 1605_._9_._peg_._81 | -
rxn00559_c: D-mannose-6-phosphate aldose-ketose-isomerase | D-mannose-6-phosphate ⇌ D-fructose-6-phosphate | cytosol | 5.3.1.8 | 1605_._9_._peg_._1475 | -
rxn10264_c: isohexadecanoyl-CDPdiacylglycerol:sn-glycerol-3-phosphate 3-phosphatidyltransferase | Glycerol-3-phosphate + CDP-1,2-diisohexadecanoylglycerol ⇌ CMP + Diisohexadecanoylphosphatidylglycerophosphate | cytosol | 2.7.8.5 | 1605_._9_._peg_._1806 | -
rxn09113_c: Phosphatidylglycerol synthase (n-C18:0) | Glycerol-3-phosphate + CDP-1,2-dioctadecanoylglycerol ⇌ CMP + Phosphatidylglycerophosphate dioctadecanoyl | cytosol | 2.7.8.5 | 1605_._9_._peg_._1806 | -
rxn09110_c: Phosphatidylglycerol synthase (n-C14:1) | Glycerol-3-phosphate + CDP-1,2-ditetradec-7-enoylglycerol ⇌ CMP + Phosphatidylglycerophosphate ditetradec-7-enoyl | cytosol | 2.7.8.5 | 1605_._9_._peg_._1806 | -
rxn09109_c: Phosphatidylglycerol synthase (n-C14:0) | Glycerol-3-phosphate + CDP-1,2-ditetradecanoylglycerol ⇌ CMP + Phosphatidylglycerophosphate ditetradecanoyl | cytosol | 2.7.8.5 | 1605_._9_._peg_._1806 | -
rxn10259_c: isoheptadecanoyl-CDPdiacylglycerol:sn-glycerol-3-phosphate 3-phosphatidyltransferase | Glycerol-3-phosphate + CDP-1,2-diisoheptadecanoylglycerol ⇌ CMP + Diisoheptadecanoylphosphatidylglycerophosphate | cytosol | 2.7.8.5 | 1605_._9_._peg_._1806 | -
rxn10265_c: isoheptadecanoyl-Phosphatidylglycerophosphate phosphohydrolase | H2O + Diisoheptadecanoylphosphatidylglycerophosphate → Phosphate + H+ + Diisoheptadecanoylphosphatidylglycerol | cytosol | 3.1.3.27 | - | -
rxn10337_c: isoheptadecanoyl-cardiolipin synthase | 2 Diisoheptadecanoylphosphatidylglycerol → Glycerol + Isoheptadecanoylcardiolipin (B. subtilis) | cytosol | - | - | -
rxn10261_c: isotetradecanoyl-CDPdiacylglycerol:sn-glycerol-3-phosphate 3-phosphatidyltransferase | Glycerol-3-phosphate + CDP-1,2-diisotetradecanoylglycerol ⇌ CMP + Diisotetradecanoylphosphatidylglycerophosphate | cytosol | 2.7.8.5 | 1605_._9_._peg_._1806 | -
rxn09108_c: Phosphatidylglycerol synthase (n-C12:0) | Glycerol-3-phosphate + CDP-1,2-didodecanoylglycerol ⇌ CMP + Phosphatidylglycerophosphate didodecanoyl | cytosol | 2.7.8.5 | 1605_._9_._peg_._1806 | -
rxn09112_c: Phosphatidylglycerol synthase (n-C16:1) | Glycerol-3-phosphate + CDP-1,2-dihexadec-9-enoylglycerol ⇌ CMP + Phosphatidylglycerophosphate dihexadec-9-enoyl | cytosol | 2.7.8.5 | 1605_._9_._peg_._1806 | -
rxn08801_c: Lysophospholipase L1 (2-acylglycerophosphotidate, n-C18:0) (periplasm) | H+ + Glycerol-3-phosphate + ocdca → H2O + 1-octadecanoyl-sn-glycerol 3-phosphate | cytosol | 3.1.1.5 | - | -
rxn09149_c: Phospholipase A2 (phosphatidate, n-C18:0) (periplasm) | 2 H+ + ocdca + 1-octadecanoyl-sn-glycerol 3-phosphate → H2O + 1,2-dioctadecanoyl-sn-glycerol 3-phosphate | cytosol | 3.1.1.4 | - | -
rxn08311_c: CDP-diacylglycerol synthetase (n-C18:0) | CTP + 1,2-dioctadecanoyl-sn-glycerol 3-phosphate ⇌ PPi + H+ + CDP-1,2-dioctadecanoylglycerol | cytosol | 2.7.7.41 | 1605_._9_._peg_._897 | -
rxn09210_c: Phosphatidylserine syntase (n-C18:0) | L-Serine + CDP-1,2-dioctadecanoylglycerol → CMP + 2 H+ + phosphatidylserine dioctadecanoyl | cytosol | 2.7.8.8 | - | -
rxn09202_c: Phosphatidylserine decarboxylase (n-C18:0) | 2 H+ + phosphatidylserine dioctadecanoyl → CO2 + phosphatidylethanolamine dioctadecanoyl | cytosol | 4.1.1.65 | - | -
rxn08299_c: diacylglycerol kinase (n-C18:0) | ATP + 1,2-Diacyl-sn-glycerol dioctadecanoyl ⇌ ADP + 1,2-dioctadecanoyl-sn-glycerol 3-phosphate | cytosol | 2.7.1.107 | 1605_._9_._peg_._935 | -
rxn10206_c: anteisoheptadecanoyl-glycerol-3-phosphate O-acyltransferase | Glycerol-3-phosphate + fa12coa → CoA + 1-anteisoheptadecanoyl-sn-glycerol 3-phosphate | cytosol | 2.3.1.15 | - | -
rxn10205_c: isoheptadecanoyl-glycerol-3-phosphate O-acyltransferase | Glycerol-3-phosphate + fa11coa → CoA + 1-isoheptadecanoyl-sn-glycerol 3-phosphate | cytosol | 2.3.1.15 | - | -
rxn10214_c: isoheptadecanoyl-1-acylglycerol-3-phosphate O-acyltransferase | fa11coa + 1-isoheptadecanoyl-sn-glycerol 3-phosphate → CoA + H+ + 1,2-diisoheptadecanoyl-sn-glycerol 3-phosphate | cytosol | 2.3.1.51 | - | -
rxn10253_c: isoheptadecanoyl-Diacylglycerol kinase | ATP + 1,2-Diisoheptadecanoyl-sn-glycerol ⇌ ADP + 1,2-diisoheptadecanoyl-sn-glycerol 3-phosphate | cytosol | 2.7.1.107 | 1605_._9_._peg_._935 | -
rxn10220_c: isoheptadecanoyl-phosphatidate cytidylyltransferase | CTP + 1,2-diisoheptadecanoyl-sn-glycerol 3-phosphate ⇌ PPi + H+ + CDP-1,2-diisoheptadecanoylglycerol | cytosol | 2.7.7.41 | 1605_._9_._peg_._897 | -
rxn10226_c: isoheptadecanoyl-CDPdiacylglycerol-serine O-phosphatidyltransferase | L-Serine + CDP-1,2-diisoheptadecanoylglycerol → CMP + 2 H+ + Diisoheptadecanoylphosphatidylserine | cytosol | 2.7.8.8 | - | -
rxn10232_c: isoheptadecanoyl-phosphatidylserine decarboxylase | 2 H+ + Diisoheptadecanoylphosphatidylserine → CO2 + Diisoheptadecanoylphosphatidylethanolamine | cytosol | 4.1.1.65 | - | -
rxn10227_c: anteisoheptadecanoyl-CDPdiacylglycerol-serine O-phosphatidyltransferase | L-Serine + CDP-1,2-dianteisoheptadecanoylglycerol → CMP + 2 H+ + Dianteisoheptadecanoylphosphatidylserine | cytosol | 2.7.8.8 | - | -
rxn10233_c: anteisoheptadecanoyl-phosphatidylserine decarboxylase | 2 H+ + Dianteisoheptadecanoylphosphatidylserine → CO2 + Dianteisoheptadecanoylphosphatidylethanolamine | cytosol | 4.1.1.65 | - | -
rxn05451_c: 12-methyl-tetra-decanoyl-ACP:[acyl-carrier-protein] transferase | CoA + 2 H+ + 12-methyl-tetra-decanoyl-ACP ⇌ fa4coa + ACP | cytosol | 2.3.1.0 | 1605_._9_._peg_._1440 | -
rxn05455_c: 12-methyl-tridecanoyl-ACP:[acyl-carrier-protein] transferase | CoA + 2 H+ + 12-methyl-tridecanoyl-ACP ⇌ fa1coa + ACP | cytosol | 2.3.1.0 | 1605_._9_._peg_._1440 | -
rxn05454_c: 15-methyl-hexa-decanoyl-ACP:[acyl-carrier-protein] transferase | CoA + 2 H+ + 15-methyl-hexa-decanoyl-ACP ⇌ fa11coa + ACP | cytosol | 2.3.1.0 | 1605_._9_._peg_._1440 | -
rxn05456_c: 14-methyl-pentadecanoyl-ACP:[acyl-carrier-protein] transferase | CoA + 2 H+ + 14-methyl-pentadecanoyl-ACP ⇌ fa6coa + ACP | cytosol | 2.3.1.0 | 1605_._9_._peg_._1440 | -
rxn05383_c: 3-methylbutanoyl-CoA:[acyl-carrier-protein] transferase | Isovaleryl-CoA + ACP ⇌ CoA + H+ + isovaleryl-ACP | cytosol | 2.3.1.0 | 1605_._9_._peg_._1440 | -
rxn05384_c: 3-methylbutanoyl-ACP:malonyl-[acyl-carrier-protein] C-acyltransferase (decarboxylating) | Malonyl-acyl-carrierprotein- + isovaleryl-ACP → CO2 + ACP + 5-methyl-3-oxo-hexanoyl-ACP | cytosol | 2.3.1.0 | (1605_._9_._peg_._1174 or 1605_._9_._peg_._1438) and 1605_._9_._peg_._1442 | -
rxn05385_c: 5-methyl-3-oxo-hexanoyl-ACP:NADP+ oxidoreductase | NADPH + H+ + 5-methyl-3-oxo-hexanoyl-ACP → NADP + 5-methyl-3-hydroxy-hexanoyl-ACP | cytosol | 1.1.1.0 | - | -
rxn05386_c: 5-methyl-3-hydroxy-hexanoyl-ACP hydro-lyase | 5-methyl-3-hydroxy-hexanoyl-ACP → H2O + 5-methyl-trans-hex-2-enoyl-ACP | cytosol | 4.2.1.0 | - | -
rxn05439_c: 5-methyl-trans-hex-2-enoyl-ACP:NAD+ oxidoreductase (A-specific) | NADH + H+ + 5-methyl-trans-hex-2-enoyl-ACP → NAD + 5-methyl-hexanoyl-ACP | cytosol | 1.3.1.0 | 1605_._9_._peg_._1448 | -
rxn05388_c: 5-methyl-hexanoyl-ACP:malonyl-[acyl-carrier-protein] C-acyltransferase (decarboxylating) | Malonyl-acyl-carrierprotein- + 5-methyl-hexanoyl-ACP → CO2 + ACP + 7-methyl-3-oxo-octanoyl-ACP | cytosol | 2.3.1.0 | (1605_._9_._peg_._1174 or 1605_._9_._peg_._1438) and 1605_._9_._peg_._1442 | -
rxn05389_c: 7-methyl-3-oxo-octanoyl-ACP:NADP+ oxidoreductase | NADPH + H+ + 7-methyl-3-oxo-octanoyl-ACP → NADP + 7-methyl-3-hydroxy-octanoyl-ACP | cytosol | 1.1.1.0 | - | -
rxn05390_c: 7-methyl-3-hydroxy-octanoyl-ACP hydro-lyase | 7-methyl-3-hydroxy-octanoyl-ACP → H2O + 7-methyl-trans-oct-2-enoyl-ACP | cytosol | 4.2.1.0 | - | -
rxn05440_c: 7-methyl-trans-oct-2-enoyl-ACP:NAD+ oxidoreductase (A-specific) | NADH + H+ + 7-methyl-trans-oct-2-enoyl-ACP → NAD + 7-methyl-octanoyl-ACP | cytosol | 1.3.1.0 | 1605_._9_._peg_._1448 | -
rxn05392_c: 7-methyl-octanoyl-ACP:malonyl-[acyl-carrier-protein] C-acyltransferase (decarboxylating) | Malonyl-acyl-carrierprotein- + 7-methyl-octanoyl-ACP → CO2 + ACP + 9-methyl-3-oxo-decanoyl-ACP | cytosol | 2.3.1.0 | (1605_._9_._peg_._1174 or 1605_._9_._peg_._1438) and 1605_._9_._peg_._1442 | -
rxn05393_c: 9-methyl-3-oxo-decanoyl-ACP:NADP+ oxidoreductase | NADPH + H+ + 9-methyl-3-oxo-decanoyl-ACP → NADP + 9-methyl-3-hydroxy-decanoyl-ACP | cytosol | 1.1.1.0 | - | -
rxn05394_c: 9-methyl-3-hydroxy-decanoyl-ACP hydro-lyase | 9-methyl-3-hydroxy-decanoyl-ACP → H2O + 9-methyl-trans-dec-2-enoyl-ACP | cytosol | 4.2.1.0 | - | -
rxn05441_c: 9-methyl-trans-dec-2-enoyl-ACP:NAD+ oxidoreductase (A-specific) | NADH + H+ + 9-methyl-trans-dec-2-enoyl-ACP → NAD + 9-methyl-decanoyl-ACP | cytosol | 1.3.1.0 | 1605_._9_._peg_._1448 | -
rxn05396_c: 9-methyl-decanoyl-ACP:malonyl-[acyl-carrier-protein] C-acyltransferase (decarboxylating) | Malonyl-acyl-carrierprotein- + 9-methyl-decanoyl-ACP → CO2 + ACP + 11-methyl-3-oxo-dodecanoyl-ACP | cytosol | 2.3.1.0 | (1605_._9_._peg_._1174 or 1605_._9_._peg_._1438) and 1605_._9_._peg_._1442 | -
rxn05397_c: 11-methyl-3-oxo-dodecanoyl-ACP:NADP+ oxidoreductase | NADPH + H+ + 11-methyl-3-oxo-dodecanoyl-ACP → NADP + 11-methyl-3-hydroxy-dodecanoyl-ACP | cytosol | 1.1.1.0 | - | -
rxn05398_c: 11-methyl-3-hydroxy-dodecanoyl-ACP hydro-lyase | 11-methyl-3-hydroxy-dodecanoyl-ACP → H2O + 11-methyl-trans-dodec-2-enoyl-ACP | cytosol | 4.2.1.0 | - | -
rxn05442_c: 11-methyl-trans-dodec-2-enoyl-ACP:NAD+ oxidoreductase (A-specific) | NADH + H+ + 11-methyl-trans-dodec-2-enoyl-ACP → NAD + 11-methyl-dodecanoyl-ACP | cytosol | 1.3.1.0 | 1605_._9_._peg_._1448 | -
rxn05400_c: 11-methyl-dodecanoyl-ACP:malonyl-[acyl-carrier-protein] C-acyltransferase (decarboxylating) | Malonyl-acyl-carrierprotein- + 11-methyl-dodecanoyl-ACP → CO2 + ACP + 13-methyl-3-oxo-tetra-decanoyl-ACP | cytosol | 2.3.1.0 | (1605_._9_._peg_._1174 or 1605_._9_._peg_._1438) and 1605_._9_._peg_._1442 | -
rxn05401_c: 13-methyl-3-oxo-tetra-decanoyl-ACP:NADP+ oxidoreductase | NADPH + H+ + 13-methyl-3-oxo-tetra-decanoyl-ACP → NADP + 13-methyl-3-hydroxy-tetra-decanoyl-ACP | cytosol | 1.1.1.0 | - | -
rxn05402_c: 13-methyl-3-hydroxy-tetra-decanoyl-ACP hydro-lyase | 13-methyl-3-hydroxy-tetra-decanoyl-ACP → H2O + 13-methyl-trans-tetra-dec-2-enoyl-ACP | cytosol | 4.2.1.0 | - | -
rxn05443_c: 13-methyl-trans-tetra-dec-2-enoyl-ACP:NAD+ oxidoreductase (A-specific) | NADH + H+ + 13-methyl-trans-tetra-dec-2-enoyl-ACP → NAD + 13-methyl-tetra-decanoyl-ACP | cytosol | 1.3.1.0 | 1605_._9_._peg_._1448 | -
rxn05404_c: 13-methyl-tetra-decanoyl-ACP:malonyl-[acyl-carrier-protein] C-acyltransferase (decarboxylating) | Malonyl-acyl-carrierprotein- + 13-methyl-tetra-decanoyl-ACP → CO2 + ACP + 15-methyl-3-oxo-hexa-decanoyl-ACP | cytosol | 2.3.1.0 | (1605_._9_._peg_._1174 or 1605_._9_._peg_._1438) and 1605_._9_._peg_._1442 | -
rxn05405_c: 15-methyl-3-oxo-hexa-decanoyl-ACP:NADP+ oxidoreductase | NADPH + H+ + 15-methyl-3-oxo-hexa-decanoyl-ACP → NADP + 15-methyl-3-hydroxy-hexa-decanoyl-ACP | cytosol | 1.1.1.0 | - | -
rxn05406_c: 15-methyl-3-hydroxy-hexa-decanoyl-ACP hydro-lyase | 15-methyl-3-hydroxy-hexa-decanoyl-ACP → H2O + 15-methyl-trans-hexa-dec-2-enoyl-ACP | cytosol | 4.2.1.0 | - | -
rxn05444_c: 15-methyl-trans-hexa-dec-2-enoyl-ACP:NAD+ oxidoreductase (A-specific) | NADH + H+ + 15-methyl-trans-hexa-dec-2-enoyl-ACP → NAD + 15-methyl-hexa-decanoyl-ACP | cytosol | 1.3.1.0 | 1605_._9_._peg_._1448 | -
rxn05360_c: 4-methyl-3-oxo-hexanoyl-ACP:NADP+ oxidoreductase | NADPH + H+ + 4-methyl-3-oxo-hexanoyl-ACP → NADP + 4-methyl-3-hydroxy-hexanoyl-ACP | cytosol | 1.1.1.0 | - | -
rxn05361_c: 4-methyl-3-hydroxy-hexanoyl-ACP hydro-lyase | 4-methyl-3-hydroxy-hexanoyl-ACP → H2O + 4-methyl-trans-hex-2-enoyl-ACP | cytosol | 4.2.1.0 | - | -
rxn05433_c: 4-methyl-trans-hex-2-enoyl-ACP:NAD+ oxidoreductase (A-specific) | NADH + H+ + 4-methyl-trans-hex-2-enoyl-ACP → NAD + 4-methyl-hexanoyl-ACP | cytosol | 1.3.1.0 | 1605_._9_._peg_._1448 | -
rxn05363_c: 4-methyl-hexanoyl-ACP:malonyl-[acyl-carrier-protein] C-acyltransferase (decarboxylating) | Malonyl-acyl-carrierprotein- + 4-methyl-hexanoyl-ACP → CO2 + ACP + 6-methyl-3-oxo-octanoyl-ACP | cytosol | 2.3.1.0 | (1605_._9_._peg_._1174 or 1605_._9_._peg_._1438) and 1605_._9_._peg_._1442 | -
rxn05364_c: 6-methyl-3-oxo-octanoyl-ACP:NADP+ oxidoreductase | NADPH + H+ + 6-methyl-3-oxo-octanoyl-ACP → NADP + 6-methyl-3-hydroxy-octanoyl-ACP | cytosol | 1.1.1.0 | - | -
rxn05365_c: 6-methyl-3-hydroxy-octanoyl-ACP hydro-lyase | 6-methyl-3-hydroxy-octanoyl-ACP → H2O + 6-methyl-trans-oct-2-enoyl-ACP | cytosol | 4.2.1.0 | - | -
rxn05434_c: 6-methyl-trans-oct-2-enoyl-ACP:NAD+ oxidoreductase (A-specific) | NADH + H+ + 6-methyl-trans-oct-2-enoyl-ACP → NAD + 6-methyl-octanoyl-ACP | cytosol | 1.3.1.0 | 1605_._9_._peg_._1448 | -
rxn05367_c: 6-methyl-octanoyl-ACP:malonyl-[acyl-carrier-protein] C-acyltransferase (decarboxylating) | Malonyl-acyl-carrierprotein- + 6-methyl-octanoyl-ACP → CO2 + ACP + 8-methyl-3-oxo-decanoyl-ACP | cytosol | 2.3.1.0 | (1605_._9_._peg_._1174 or 1605_._9_._peg_._1438) and 1605_._9_._peg_._1442 | -
rxn05368_c: 8-methyl-3-oxo-decanoyl-ACP:NADP+ oxidoreductase | NADPH + H+ + 8-methyl-3-oxo-decanoyl-ACP → NADP + 8-methyl-3-hydroxy-decanoyl-ACP | cytosol | 1.1.1.0 | - | -
rxn05369_c: 8-methyl-3-hydroxy-decanoyl-ACP hydro-lyase | 8-methyl-3-hydroxy-decanoyl-ACP → H2O + 8-methyl-trans-dec-2-enoyl-ACP | cytosol | 4.2.1.0 | - | -
rxn05435_c: 8-methyl-trans-dec-2-enoyl-ACP:NAD+ oxidoreductase (A-specific) | NADH + H+ + 8-methyl-trans-dec-2-enoyl-ACP → NAD + 8-methyl-decanoyl-ACP | cytosol | 1.3.1.0 | 1605_._9_._peg_._1448 | -
rxn05371_c: 8-methyl-decanoyl-ACP:malonyl-[acyl-carrier-protein] C-acyltransferase (decarboxylating) | Malonyl-acyl-carrierprotein- + 8-methyl-decanoyl-ACP → CO2 + ACP + 10-methyl-3-oxo-dodecanoyl-ACP | cytosol | 2.3.1.0 | (1605_._9_._peg_._1174 or 1605_._9_._peg_._1438) and 1605_._9_._peg_._1442 | -
rxn05372_c: 10-methyl-3-oxo-dodecanoyl-ACP:NADP+ oxidoreductase | NADPH + H+ + 10-methyl-3-oxo-dodecanoyl-ACP → NADP + 10-methyl-3-hydroxy-dodecanoyl-ACP | cytosol | 1.1.1.0 | - | -
rxn05373_c: 10-methyl-3-hydroxy-dodecanoyl-ACP hydro-lyase | 10-methyl-3-hydroxy-dodecanoyl-ACP → H2O + 10-methyl-trans-dodec-2-enoyl-ACP | cytosol | 4.2.1.0 | - | -
rxn05436_c: 10-methyl-trans-dodec-2-enoyl-ACP:NAD+ oxidoreductase (A-specific) | NADH + H+ + 10-methyl-trans-dodec-2-enoyl-ACP → NAD + 10-methyl-dodecanoyl-ACP | cytosol | 1.3.1.0 | 1605_._9_._peg_._1448 | -
rxn05375_c: 10-methyl-dodecanoyl-ACP:malonyl-[acyl-carrier-protein] C-acyltransferase (decarboxylating) | Malonyl-acyl-carrierprotein- + 10-methyl-dodecanoyl-ACP → CO2 + ACP + 12-methyl-3-oxo-tetra-decanoyl-ACP | cytosol | 2.3.1.0 | (1605_._9_._peg_._1174 or 1605_._9_._peg_._1438) and 1605_._9_._peg_._1442 | -
rxn05376_c: 12-methyl-3-oxo-tetra-decanoyl-ACP:NADP+ oxidoreductase | NADPH + H+ + 12-methyl-3-oxo-tetra-decanoyl-ACP → NADP + 12-methyl-3-hydroxy-tetra-decanoyl-ACP | cytosol | 1.1.1.0 | - | -
rxn05377_c: 12-methyl-3-hydroxy-tetra-decanoyl-ACP hydro-lyase | 12-methyl-3-hydroxy-tetra-decanoyl-ACP → H2O + 12-methyl-trans-tetra-dec-2-enoyl-ACP | cytosol | 4.2.1.0 | - | -
rxn05437_c: 12-methyl-trans-tetra-dec-2-enoyl-ACP:NAD+ oxidoreductase (A-specific) | NADH + H+ + 12-methyl-trans-tetra-dec-2-enoyl-ACP → NAD + 12-methyl-tetra-decanoyl-ACP | cytosol | 1.3.1.0 | 1605_._9_._peg_._1448 | -
rxn05379_c: 12-methyl-tetra-decanoyl-ACP:malonyl-[acyl-carrier-protein] C-acyltransferase (decarboxylating) | Malonyl-acyl-carrierprotein- + 12-methyl-tetra-decanoyl-ACP → CO2 + ACP + 14-methyl-3-oxo-hexa-decanoyl-ACP | cytosol | 2.3.1.0 | (1605_._9_._peg_._1174 or 1605_._9_._peg_._1438) and 1605_._9_._peg_._1442 | -
rxn05380_c: 14-methyl-3-oxo-hexa-decanoyl-ACP:NADP+ oxidoreductase | NADPH + H+ + 14-methyl-3-oxo-hexa-decanoyl-ACP → NADP + 14-methyl-3-hydroxy-hexa-decanoyl-ACP | cytosol | 1.1.1.0 | - | -
rxn05381_c: 14-methyl-3-hydroxy-hexa-decanoyl-ACP hydro-lyase | 14-methyl-3-hydroxy-hexa-decanoyl-ACP → H2O + 14-methyl-trans-hexa-dec-2-enoyl-ACP | cytosol | 4.2.1.0 | - | -
rxn05438_c: 14-methyl-trans-hexa-dec-2-enoyl-ACP:NAD+ oxidoreductase (A-specific) | NADH + H+ + 14-methyl-trans-hexa-dec-2-enoyl-ACP → NAD + 14-methyl-hexa-decanoyl-ACP | cytosol | 1.3.1.0 | 1605_._9_._peg_._1448 | -